Butanoate metabolism - Corynebacterium diphtheriae HC04
KEGG pathway cda00650
Organism: Corynebacterium diphtheriae HC04 (Prokaryotes > Bacteria > Actinomycetota > Corynebacterium)
Projected from a reference pathway through KEGG orthologs, so not all of it need apply to this organism.
Class: Metabolism > Carbohydrate metabolism

Reactions
  Succinate semialdehyde => Succinate. Succinate semialdehyde + NAD+ + H2O <=> Succinate + NADH + H+ (R00713, EC 1.2.1.16). Catalysed by succinate-semialdehyde dehydrogenase / glutarate-semialdehyde dehydrogenase: CDHC04_0754, CDHC04_2235.
  Succinate semialdehyde => Succinate. Succinate semialdehyde + NADP+ + H2O <=> Succinate + NADPH + H+ (R00714, EC 1.2.1.16, 1.2.1.79). Catalysed by succinate-semialdehyde dehydrogenase / glutarate-semialdehyde dehydrogenase: CDHC04_0754, CDHC04_2235.
  Succinate <=> Fumarate. Quinone + Succinate <=> Hydroquinone + Fumarate (R02164, EC 1.3.5.1). Catalysed by succinate dehydrogenase flavoprotein subunit: sdhA (CDHC04_0281); succinate dehydrogenase iron-sulfur subunit: sdhC (CDHC04_0282); succinate dehydrogenase cytochrome b subunit: sdhB (CDHC04_0280).
  Pyruvate => Acetyl-CoA. Acetyl-CoA + Formate <=> CoA + Pyruvate (R00212, EC 2.3.1.54). Catalysed by formate C-acetyltransferase: pflB (CDHC04_0291).
  Pyruvate => (S)-2-Acetolactate. (S)-2-Acetolactate + CO2 <=> 2 Pyruvate (R00226, EC 2.2.1.6). Catalysed by acetolactate synthase I/II/III large subunit: ilvB (CDHC04_1015); acetolactate synthase I/III small subunit: ilvN (CDHC04_1016).
  (S)-2-Acetolactate => (R)-Acetoin. (S)-2-Acetolactate <=> (R)-Acetoin + CO2 (R02948, EC 4.1.1.5). Catalysed by acetolactate decarboxylase: alsD (CDHC04_0904).
  (R)-Acetoin <=> (R,R)-Butane-2,3-diol. (R,R)-Butane-2,3-diol + NAD+ <=> (R)-Acetoin + NADH + H+ (R02946, EC 1.1.1.4). Catalysed by (R,R)-butanediol dehydrogenase / meso-butanediol dehydrogenase / diacetyl reductase: CDHC04_2059.
  Diacetyl => (R)-Acetoin. (R)-Acetoin + NAD+ <=> Diacetyl + NADH + H+ (R02855, EC 1.1.1.303). Catalysed by (R,R)-butanediol dehydrogenase / meso-butanediol dehydrogenase / diacetyl reductase: CDHC04_2059.
  Succinyl-CoA <=> Succinate. Succinyl-CoA + Acetate <=> Acetyl-CoA + Succinate (R10343, EC 2.8.3.18). Catalysed by succinyl-CoA:acetate CoA-transferase: cat1 (CDHC04_1791).
  meso-2,3-Butanediol <=> (S)-Acetoin. meso-2,3-Butanediol + NAD+ <=> (S)-Acetoin + NADH + H+ (R10504, EC 1.1.1.-). Catalysed by (R,R)-butanediol dehydrogenase / meso-butanediol dehydrogenase / diacetyl reductase: CDHC04_2059.
